AGORA2 Streptococcus pneumoniae P1031: Hyaluronan metabolism
Organism: Streptococcus pneumoniae P1031
3 reactions.

reaction | equation | compartment | EC | gene rule | PMID
beta-glucuronidase, hyaluronan degradation | H2O + hyaluronan -> D-glucuronate + hyaluronan degradation product 1 | extracellular space | 3.2.1.31 | - | -
beta-N-acetylhexosaminidase, hyaluronan degradation | H2O + hyaluronan degradation product 1 -> N-acetyl-D-glucosamine + hyaluronan biosynthesis, precursor 1 | extracellular space | 3.2.1.52 | - | -
beta-glucuronidase, hyaluronan degradation | 2 H2O + hyaluronan biosynthesis, precursor 1 -> N-acetyl-D-glucosamine + D-glucuronate | extracellular space | 3.2.1.31 | - | -